Carbon metabolism - Roseovarius phycicola
KEGG pathway rphc01200
Organism: Roseovarius phycicola (Prokaryotes > Bacteria > Alphaproteobacteria > Roseovarius)
Projected from a reference pathway through KEGG orthologs, so not all of it need apply to this organism.
Only part of this genome's gene assignments is listed here.
Class: Pathway map

Carbon metabolism is the most basic aspect of life. This map presents an overall view of central carbon metabolism, where the number of carbons is shown for each compound denoted by a circle, excluding a cofactor (CoA, CoM, THF, or THMPT) that is replaced by an asterisk. The map contains carbon utilization pathways of glycolysis (map00010), pentose phosphate pathway (map00030), and citrate cycle (map00020), and six known carbon fixation pathways (map00710 and map00720) as well as some pathways of methane metabolism (map00680). The six carbon fixation pathways are: (1) reductive pentose phosphate cycle (Calvin cycle) in plants and cyanobacteria that perform oxygenic photosynthesis, (2) reductive citrate cycle in photosynthetic green sulfur bacteria and some chemolithoautotrophs, (3) 3-hydroxypropionate bi-cycle in photosynthetic green nonsulfur bacteria, two variants of 4-hydroxybutyrate pathways in Crenarchaeota called (4) hydroxypropionate-hydroxybutyrate cycle and (5) dicarboxylate-hydroxybutyrate cycle, and (6) reductive acetyl-CoA pathway in methanogenic bacteria.

## Ethylmalonyl pathway (module M00373, complete in this genome)
1. Acetyl-CoA <=> Acetoacetyl-CoA. 2 Acetyl-CoA <=> CoA + Acetoacetyl-CoA (R00238, EC 2.3.1.9). Catalysed by acetyl-CoA C-acetyltransferase: RZ517_03580, RZ517_14320, RZ517_16215, RZ517_16785.
2. Acetoacetyl-CoA <=> (R)-3-Hydroxybutanoyl-CoA. (R)-3-Hydroxybutanoyl-CoA + NADP+ <=> Acetoacetyl-CoA + NADPH + H+ (R01977, EC 1.1.1.36). Catalysed by acetoacetyl-CoA reductase: phbB (RZ517_16780).
3. (R)-3-Hydroxybutanoyl-CoA <=> Crotonoyl-CoA. (R)-3-Hydroxybutanoyl-CoA <=> Crotonoyl-CoA + H2O (R03027, EC 4.2.1.55). Catalysed by 3-hydroxybutyryl-CoA dehydratase: RZ517_04495.
4. Crotonoyl-CoA => (2S)-Ethylmalonyl-CoA. (2S)-Ethylmalonyl-CoA + NADP+ <=> Crotonoyl-CoA + CO2 + NADPH + H+ (R09291, EC 1.3.1.85). Catalysed by crotonyl-CoA carboxylase/reductase: ccrA (RZ517_17435).
5. (2S)-Ethylmalonyl-CoA <=> (2R)-Ethylmalonyl-CoA (R09979, EC 5.1.99.1). Catalysed by methylmalonyl-CoA/ethylmalonyl-CoA epimerase: mce (RZ517_15455).
6. (2R)-Ethylmalonyl-CoA <=> (2S)-Methylsuccinyl-CoA (R09292, EC 5.4.99.63). Catalysed by ethylmalonyl-CoA mutase: RZ517_17445.
7. (2S)-Methylsuccinyl-CoA => 2-Methylfumaryl-CoA. (2S)-Methylsuccinyl-CoA + Electron-transferring flavoprotein <=> 2-Methylfumaryl-CoA + Reduced electron-transferring flavoprotein (R09293, EC 1.3.8.12). Catalysed by (2S)-methylsuccinyl-CoA dehydrogenase: RZ517_16110.
8. 2-Methylfumaryl-CoA <=> L-erythro-3-Methylmalyl-CoA. L-erythro-3-Methylmalyl-CoA <=> 2-Methylfumaryl-CoA + H2O (R05076, EC 4.2.1.148). Catalysed by 2-methylfumaryl-CoA hydratase: RZ517_01820.
9. L-erythro-3-Methylmalyl-CoA <=> Propanoyl-CoA + Glyoxylate. Propanoyl-CoA + Glyoxylate <=> L-erythro-3-Methylmalyl-CoA (R00934, EC 4.1.3.24). Catalysed by malyl-CoA/(S)-citramalyl-CoA lyase: RZ517_03050.
10. Glyoxylate <=> L-Malyl-CoA. L-Malyl-CoA <=> Acetyl-CoA + Glyoxylate (R00473, EC 4.1.3.24). Catalysed by malyl-CoA/(S)-citramalyl-CoA lyase: RZ517_03050.
11. L-Malyl-CoA => (S)-Malate. L-Malyl-CoA + H2O <=> (S)-Malate + CoA (R10612, EC 3.1.2.30). Catalysed by (3S)-malyl-CoA thioesterase: RZ517_01835.
12. From the product of step 9: Propanoyl-CoA => (S)-Methylmalonyl-CoA. ATP + Propanoyl-CoA + HCO3- <=> ADP + Orthophosphate + (S)-Methylmalonyl-CoA (R01859, EC 6.4.1.3). Catalysed by propionyl-CoA carboxylase alpha subunit: RZ517_07380; propionyl-CoA carboxylase beta subunit: RZ517_07340.
13. (S)-Methylmalonyl-CoA => (R)-Methylmalonyl-CoA. (R)-Methylmalonyl-CoA <=> (S)-Methylmalonyl-CoA (R02765, EC 5.1.99.1). Catalysed by methylmalonyl-CoA/ethylmalonyl-CoA epimerase: mce.
14. (R)-Methylmalonyl-CoA <=> Succinyl-CoA (R00833, EC 5.4.99.2). Catalysed by methylmalonyl-CoA mutase: scpA (RZ517_07400).

## Pentose phosphate pathway (Pentose phosphate cycle) (module M00004, complete in this genome)
1. beta-D-Glucose 6-phosphate => D-Glucono-1,5-lactone 6-phosphate. beta-D-Glucose 6-phosphate + NADP+ <=> D-Glucono-1,5-lactone 6-phosphate + NADPH + H+ (R02736, EC 1.1.1.363, 1.1.1.49). Catalysed by glucose-6-phosphate 1-dehydrogenase: zwf (RZ517_10840). Alternatively: beta-D-Glucose 6-phosphate + NAD+ <=> D-Glucono-1,5-lactone 6-phosphate + NADH + H+ (R10907, EC 1.1.1.363). Catalysed by glucose-6-phosphate 1-dehydrogenase: zwf.
2. D-Glucono-1,5-lactone 6-phosphate => 6-Phospho-D-gluconate. D-Glucono-1,5-lactone 6-phosphate + H2O <=> 6-Phospho-D-gluconate (R02035, EC 3.1.1.31). Catalysed by 6-phosphogluconolactonase: pgl (RZ517_10835).
3. 6-Phospho-D-gluconate => D-Ribulose 5-phosphate. 6-Phospho-D-gluconate + NADP+ <=> D-Ribulose 5-phosphate + CO2 + NADPH + H+ (R01528, EC 1.1.1.44). Catalysed by 6-phosphogluconate dehydrogenase: gndA (RZ517_04805). Alternatively: 6-Phospho-D-gluconate + NAD+ <=> D-Ribulose 5-phosphate + CO2 + NADH + H+ (R10221, EC 1.1.1.343). Catalysed by 6-phosphogluconate dehydrogenase: gndA.
4. D-Ribulose 5-phosphate <=> D-Xylulose 5-phosphate (R01529, EC 5.1.3.1). Catalysed by ribulose-phosphate 3-epimerase: rpe (RZ517_04145).
5. From the product of step 3: D-Ribulose 5-phosphate <=> D-Ribose 5-phosphate. D-Ribose 5-phosphate <=> D-Ribulose 5-phosphate (R01056, EC 5.3.1.6). Catalysed by ribose 5-phosphate isomerase A: rpiA (RZ517_01500).
6. D-Ribose 5-phosphate + D-Xylulose 5-phosphate <=> Sedoheptulose 7-phosphate + D-Glyceraldehyde 3-phosphate. Sedoheptulose 7-phosphate + D-Glyceraldehyde 3-phosphate <=> D-Ribose 5-phosphate + D-Xylulose 5-phosphate (R01641, EC 2.2.1.1). Catalysed by transketolase: tkt (RZ517_09155).
7. Sedoheptulose 7-phosphate + D-Glyceraldehyde 3-phosphate <=> D-Erythrose 4-phosphate + D-Fructose 6-phosphate (R08575, EC 2.2.1.2). Catalysed by transaldolase: fsa (RZ517_14735).
8. D-Erythrose 4-phosphate + D-Xylulose 5-phosphate <=> D-Fructose 6-phosphate + D-Glyceraldehyde 3-phosphate. D-Fructose 6-phosphate + D-Glyceraldehyde 3-phosphate <=> D-Erythrose 4-phosphate + D-Xylulose 5-phosphate (R01067, EC 2.2.1.1). Catalysed by transketolase: tkt.
9. D-Fructose 6-phosphate <=> alpha-D-Glucose 6-phosphate. alpha-D-Glucose 6-phosphate <=> D-Fructose 6-phosphate (R13199, EC 5.3.1.9). Catalysed by glucose-6-phosphate isomerase: pgi (RZ517_10830).
10. alpha-D-Glucose 6-phosphate <=> beta-D-Glucose 6-phosphate (R02739, EC 5.3.1.9). Catalysed by glucose-6-phosphate isomerase: pgi.

## Citrate cycle (TCA cycle, Krebs cycle) (module M00009, complete in this genome)
1. Acetyl-CoA + Oxaloacetate <=> Citrate. Citrate + CoA <=> Acetyl-CoA + H2O + Oxaloacetate (R00351, EC 2.3.3.1). Catalysed by citrate synthase: gltA (RZ517_11265).
2. Citrate => Isocitrate. Citrate <=> cis-Aconitate + H2O (R01325, EC 4.2.1.3). Catalysed by aconitate hydratase A / 2-methylisocitrate dehydratase: acnA (RZ517_03800). Then: Isocitrate <=> cis-Aconitate + H2O (R01900, EC 4.2.1.3). Catalysed by aconitate hydratase A / 2-methylisocitrate dehydratase: acnA. Alternatively: Citrate <=> Isocitrate (R01324, EC 4.2.1.3). Catalysed by aconitate hydratase A / 2-methylisocitrate dehydratase: acnA.
3. Isocitrate => 2-Oxoglutarate. Isocitrate + NADP+ <=> Oxalosuccinate + NADPH + H+ (R01899, EC 1.1.1.42). Catalysed by isocitrate dehydrogenase: RZ517_15435. Then: Oxalosuccinate <=> 2-Oxoglutarate + CO2 (R00268, EC 1.1.1.42). Catalysed by isocitrate dehydrogenase: RZ517_15435. Alternatively: Isocitrate + NADP+ <=> 2-Oxoglutarate + CO2 + NADPH + H+ (R00267, EC 1.1.1.42). Catalysed by isocitrate dehydrogenase: RZ517_15435.
4. 2-Oxoglutarate + Enzyme N6-(lipoyl)lysine => [Dihydrolipoyllysine-residue succinyltransferase] S-succinyldihydrolipoyllysine. 2-Oxoglutarate + Thiamin diphosphate <=> 3-Carboxy-1-hydroxypropyl-ThPP + CO2 (R00621, EC 1.2.4.2). Catalysed by 2-oxoglutarate dehydrogenase E1 component: RZ517_01875. Then: 3-Carboxy-1-hydroxypropyl-ThPP + Enzyme N6-(lipoyl)lysine <=> [Dihydrolipoyllysine-residue succinyltransferase] S-succinyldihydrolipoyllysine + Thiamin diphosphate (R03316, EC 1.2.4.2). Catalysed by 2-oxoglutarate dehydrogenase E1 component: RZ517_01875. Alternatively: 2-Oxoglutarate + Enzyme N6-(lipoyl)lysine <=> [Dihydrolipoyllysine-residue succinyltransferase] S-succinyldihydrolipoyllysine + CO2 (R01700, EC 1.2.4.2). Catalysed by 2-oxoglutarate dehydrogenase E1 component: RZ517_01875.
5. [Dihydrolipoyllysine-residue succinyltransferase] S-succinyldihydrolipoyllysine => Succinyl-CoA + Enzyme N6-(dihydrolipoyl)lysine. Succinyl-CoA + Enzyme N6-(dihydrolipoyl)lysine <=> CoA + [Dihydrolipoyllysine-residue succinyltransferase] S-succinyldihydrolipoyllysine (R02570, EC 2.3.1.61). Catalysed by 2-oxoglutarate dehydrogenase E2 component (dihydrolipoamide succinyltransferase): odhB (RZ517_01880).
6. Enzyme N6-(dihydrolipoyl)lysine => Enzyme N6-(lipoyl)lysine. Enzyme N6-(dihydrolipoyl)lysine + NAD+ <=> Enzyme N6-(lipoyl)lysine + NADH + H+ (R07618, EC 1.8.1.4). Catalysed by dihydrolipoyl dehydrogenase: lpdA (RZ517_01895), lpdA (RZ517_09045).
7. Succinyl-CoA <=> Succinate. ATP + Succinate + CoA <=> ADP + Orthophosphate + Succinyl-CoA (R00405, EC 6.2.1.5). Catalysed by succinyl-CoA synthetase alpha subunit: sucD (RZ517_01860); succinyl-CoA synthetase beta subunit: sucC (RZ517_01855).
8. Succinate <=> Fumarate. Quinone + Succinate <=> Hydroquinone + Fumarate (R02164, EC 1.3.5.1). Catalysed by succinate dehydrogenase flavoprotein subunit: sdhA (RZ517_01800); succinate dehydrogenase iron-sulfur subunit: RZ517_01790; succinate dehydrogenase cytochrome b subunit: sdhC (RZ517_01810); succinate dehydrogenase membrane anchor subunit: sdhD (RZ517_01805); succinate dehydrogenase iron-sulfur subunit: RZ517_05120; succinate dehydrogenase subunit D: sdhC (RZ517_05130).
9. Fumarate <=> (S)-Malate. (S)-Malate <=> Fumarate + H2O (R01082, EC 4.2.1.2). Catalysed by fumarate hydratase, class II: fumC (RZ517_09565).
10. (S)-Malate <=> Oxaloacetate. (S)-Malate + NAD+ <=> Oxaloacetate + NADH + H+ (R00342, EC 1.1.1.37). Catalysed by malate dehydrogenase: mdh (RZ517_01845).

## Glycolysis, core module involving three-carbon compounds (module M00002, complete in this genome)
1. Glycerone phosphate <=> D-Glyceraldehyde 3-phosphate. D-Glyceraldehyde 3-phosphate <=> Glycerone phosphate (R01015, EC 5.3.1.1). Catalysed by triosephosphate isomerase (TIM): tpiA (RZ517_08905).
2. D-Glyceraldehyde 3-phosphate <=> 3-Phospho-D-glyceroyl phosphate. D-Glyceraldehyde 3-phosphate + Orthophosphate + NAD+ <=> 3-Phospho-D-glyceroyl phosphate + NADH + H+ (R01061, EC 1.2.1.12). Catalysed by glyceraldehyde 3-phosphate dehydrogenase (phosphorylating): gap (RZ517_09130), gap (RZ517_09150), gap (RZ517_14215), RZ517_14270.
3. 3-Phospho-D-glyceroyl phosphate <=> 3-Phospho-D-glycerate. ATP + 3-Phospho-D-glycerate <=> ADP + 3-Phospho-D-glyceroyl phosphate (R01512, EC 2.7.2.3). Catalysed by phosphoglycerate kinase: RZ517_12705.
4. 3-Phospho-D-glycerate <=> 2-Phospho-D-glycerate. 2-Phospho-D-glycerate <=> 3-Phospho-D-glycerate (R01518, EC 5.4.2.12). Catalysed by 2,3-bisphosphoglycerate-independent phosphoglycerate mutase: gpmI (RZ517_17385).
5. 2-Phospho-D-glycerate <=> Phosphoenolpyruvate. 2-Phospho-D-glycerate <=> Phosphoenolpyruvate + H2O (R00658, EC 4.2.1.11). Catalysed by enolase 1/2/3: eno (RZ517_10820).
6. Phosphoenolpyruvate => Pyruvate. ATP + Pyruvate <=> ADP + Phosphoenolpyruvate (R00200, EC 2.7.1.40). Catalysed by pyruvate kinase: pyk (RZ517_03105).

## Glycine cleavage system (module M00621, complete in this genome)
1. Glycine + Lipoylprotein <=> [Protein]-S8-aminomethyldihydrolipoyllysine + CO2 (R03425, EC 1.4.4.2). Catalysed by glycine cleavage system P protein (glycine dehydrogenase): gcvP (RZ517_15125).
2. [Protein]-S8-aminomethyldihydrolipoyllysine + Tetrahydrofolate <=> Dihydrolipoylprotein + 5,10-Methylenetetrahydrofolate + Ammonia (R04125, EC 2.1.2.10). Catalysed by glycine cleavage system T protein (aminomethyltransferase): RZ517_05065, gcvT (RZ517_15135), RZ517_17340.
3. Dihydrolipoylprotein => Lipoylprotein. Dihydrolipoylprotein + NAD+ <=> Lipoylprotein + NADH + H+ (R03815, EC 1.8.1.4). Catalysed by dihydrolipoyl dehydrogenase: lpdA.
4. From the substrate of step 2: Glycine + Tetrahydrofolate => Ammonia + 5,10-Methylenetetrahydrofolate. Glycine + Tetrahydrofolate + NAD+ <=> 5,10-Methylenetetrahydrofolate + Ammonia + CO2 + NADH + H+ (R01221, EC 1.4.1.27). Catalysed by glycine cleavage system P protein (glycine dehydrogenase): gcvP; dihydrolipoyl dehydrogenase: lpdA; glycine cleavage system T protein (aminomethyltransferase): RZ517_05065, gcvT, RZ517_17340; glycine cleavage system H protein: gcvH (RZ517_15130).

## Serine biosynthesis, glycerate-3P => serine (module M00020, complete in this genome)
1. 3-Phospho-D-glycerate => 3-Phosphonooxypyruvate. 3-Phospho-D-glycerate + NAD+ <=> 3-Phosphonooxypyruvate + NADH + H+ (R01513, EC 1.1.1.95). Catalysed by D-3-phosphoglycerate dehydrogenase / 2-oxoglutarate reductase: serA (RZ517_00255).
2. 3-Phosphonooxypyruvate => O-Phospho-L-serine. O-Phospho-L-serine + 2-Oxoglutarate <=> 3-Phosphonooxypyruvate + L-Glutamate (R04173, EC 2.6.1.52). Catalysed by phosphoserine aminotransferase: RZ517_00260.
3. O-Phospho-L-serine => L-Serine. O-Phospho-L-serine + H2O <=> L-Serine + Orthophosphate (R00582, EC 3.1.3.3). Catalysed by phosphoserine phosphatase: serB (RZ517_00265).

## Cysteine biosynthesis, serine => cysteine (module M00021, complete in this genome)
1. L-Serine => O-Acetyl-L-serine. L-Serine + Acetyl-CoA <=> O-Acetyl-L-serine + CoA (R00586, EC 2.3.1.30). Catalysed by serine O-acetyltransferase: cysE (RZ517_08580).
2. O-Acetyl-L-serine + Hydrogen sulfide => L-Cysteine. O-Acetyl-L-serine + Hydrogen sulfide <=> L-Cysteine + Acetate (R00897, EC 2.5.1.47). Catalysed by cysteine synthase: RZ517_00440, RZ517_08585, RZ517_09625, cysK (RZ517_17620).

## CAM (Crassulacean acid metabolism), light (module M00169, complete in this genome)
1. (S)-Malate <=> Pyruvate + CO2. (S)-Malate + NADP+ <=> Pyruvate + CO2 + NADPH + H+ (R00216, EC 1.1.1.40). Catalysed by malate dehydrogenase (oxaloacetate-decarboxylating)(NADP+): RZ517_14365.
2. Pyruvate => Phosphoenolpyruvate. ATP + Pyruvate + Orthophosphate <=> AMP + Phosphoenolpyruvate + Diphosphate (R00206, EC 2.7.9.1). Catalysed by pyruvate, orthophosphate dikinase: ppdK (RZ517_07220).

## 3-Hydroxypropionate bi-cycle (module M00376, partly present)
1. Acetyl-CoA => Malonyl-CoA. ATP + Acetyl-CoA + HCO3- <=> ADP + Orthophosphate + Malonyl-CoA (R00742, EC 6.4.1.2). Catalysed by acetyl-CoA carboxylase carboxyl transferase subunit alpha: RZ517_17735; acetyl-CoA carboxylase carboxyl transferase subunit beta: accD (RZ517_03435); acetyl-CoA carboxylase biotin carboxyl carrier protein: accB (RZ517_12885).
2. Malonyl-CoA => 3-Oxopropanoate. Reaction R00740.
3. 3-Oxopropanoate => 3-Hydroxypropanoate. Reaction R09289.
4. 3-Hydroxypropanoate => 3-Hydroxypropionyl-CoA. Reaction R09286.
5. 3-Hydroxypropionyl-CoA => Propenoyl-CoA. 3-Hydroxypropionyl-CoA <=> Propenoyl-CoA + H2O (R03045, EC 4.2.1.17). Catalysed by 3-hydroxyacyl-CoA dehydrogenase / enoyl-CoA hydratase / 3-hydroxybutyryl-CoA epimerase: RZ517_14330.
6. Propenoyl-CoA => Propanoyl-CoA. Reaction R00919.
7. Propanoyl-CoA => (S)-Methylmalonyl-CoA. Reaction R01859 (RZ517_07380, RZ517_07340), as in step 12 of module M00373.
8. (S)-Methylmalonyl-CoA => (R)-Methylmalonyl-CoA. Reaction R02765 (mce), as in step 13 of module M00373.
9. (R)-Methylmalonyl-CoA => Succinyl-CoA. Reaction R00833 (scpA), as in step 14 of module M00373.
10. Succinyl-CoA <=> Succinate. Reaction R00406.
11. Succinate <=> Fumarate. Reaction R02164 (sdhA, RZ517_01790, sdhC, sdhD, RZ517_05120), as in step 8 of module M00009.
12. Fumarate <=> (S)-Malate. Reaction R01082 (fumC), as in step 9 of module M00009.
13. (S)-Malate <=> L-Malyl-CoA. Reaction R00406.
14. L-Malyl-CoA <=> Acetyl-CoA + Glyoxylate. Reaction R00473 (RZ517_03050), as in step 10 of module M00373.
15. From the product of step 6: Propanoyl-CoA <=> L-erythro-3-Methylmalyl-CoA. Reaction R00934 (RZ517_03050), as in step 9 of module M00373.
16. L-erythro-3-Methylmalyl-CoA <=> 2-Methylfumaryl-CoA. Reaction R05076 (RZ517_01820), as in step 8 of module M00373.
17. 2-Methylfumaryl-CoA => 3-Methylfumaryl-CoA. Reaction R09283.
18. 3-Methylfumaryl-CoA => (3S)-Citramalyl-CoA. 3-Methylfumaryl-CoA + H2O <=> (3S)-Citramalyl-CoA (R09282, EC 4.2.1.153). Catalysed by 3-methylfumaryl-CoA hydratase: RZ517_17185.
19. (3S)-Citramalyl-CoA <=> Acetyl-CoA + Pyruvate (R00237, EC 4.1.3.25). Catalysed by malyl-CoA/(S)-citramalyl-CoA lyase: RZ517_03050.

## Reductive pentose phosphate cycle (Calvin cycle) (module M00165, partly present)
1. CO2 + D-Ribulose 1,5-bisphosphate => 3-Phospho-D-glycerate. Reaction R00024.
2. 3-Phospho-D-glycerate <=> 3-Phospho-D-glyceroyl phosphate. Reaction R01512 (RZ517_12705), as in step 3 of module M00002.
3. 3-Phospho-D-glyceroyl phosphate <=> D-Glyceraldehyde 3-phosphate. Reaction R01061 (gap, RZ517_14270), as in step 2 of module M00002.
4. D-Glyceraldehyde 3-phosphate <=> Glycerone phosphate. Reaction R01015 (tpiA), as in step 1 of module M00002.
5. D-Glyceraldehyde 3-phosphate + Glycerone phosphate <=> D-Fructose 1,6-bisphosphate. D-Fructose 1,6-bisphosphate <=> Glycerone phosphate + D-Glyceraldehyde 3-phosphate (R01068, EC 4.1.2.13). Catalysed by fructose-bisphosphate aldolase, class I: RZ517_12720.
6. D-Fructose 1,6-bisphosphate => D-Fructose 6-phosphate. D-Fructose 1,6-bisphosphate + H2O <=> D-Fructose 6-phosphate + Orthophosphate (R00762, EC 3.1.3.11). Catalysed by fructose-1,6-bisphosphatase II / sedoheptulose-1,7-bisphosphatase: glpX (RZ517_14010).
7. D-Fructose 6-phosphate + D-Glyceraldehyde 3-phosphate <=> D-Erythrose 4-phosphate + D-Xylulose 5-phosphate. Reaction R01067 (tkt), as in step 8 of module M00004.
8. D-Erythrose 4-phosphate + Glycerone phosphate => Sedoheptulose 1,7-bisphosphate. Sedoheptulose 1,7-bisphosphate <=> Glycerone phosphate + D-Erythrose 4-phosphate (R01829, EC 4.1.2.13). Catalysed by fructose-bisphosphate aldolase, class I: RZ517_12720.
9. From the product of step 7: D-Erythrose 4-phosphate + D-Fructose 6-phosphate <=> Sedoheptulose 7-phosphate + D-Glyceraldehyde 3-phosphate. Reaction R08575 (fsa), as in step 7 of module M00004.
10. From the product of step 8: Sedoheptulose 1,7-bisphosphate => Sedoheptulose 7-phosphate. Sedoheptulose 1,7-bisphosphate + H2O <=> Sedoheptulose 7-phosphate + Orthophosphate (R01845, EC 3.1.3.11, 3.1.3.37). Catalysed by fructose-1,6-bisphosphatase II / sedoheptulose-1,7-bisphosphatase: glpX.
11. Sedoheptulose 7-phosphate + D-Glyceraldehyde 3-phosphate <=> D-Ribose 5-phosphate + D-Xylulose 5-phosphate. Reaction R01641 (tkt), as in step 6 of module M00004.
12. D-Ribose 5-phosphate <=> D-Ribulose 5-phosphate. Reaction R01056 (rpiA), as in step 5 of module M00004.
13. From the product of step 11: D-Xylulose 5-phosphate <=> D-Ribulose 5-phosphate. Reaction R01529 (rpe), as in step 4 of module M00004.
14. D-Ribulose 5-phosphate => D-Ribulose 1,5-bisphosphate. Reaction R01523.

## Reductive citrate cycle (Arnon-Buchanan cycle) (module M00173, partly present)
1. Acetyl-CoA <=> Pyruvate. 2 Reduced ferredoxin + Acetyl-CoA + CO2 + 2 H+ <=> 2 Oxidized ferredoxin + Pyruvate + CoA (R01196, EC 1.2.7.1). Catalysed by pyruvate ferredoxin oxidoreductase alpha subunit: RZ517_07770; pyruvate ferredoxin oxidoreductase beta subunit: RZ517_07775; pyruvate ferredoxin oxidoreductase gamma subunit: RZ517_07765.
2. Pyruvate => Phosphoenolpyruvate. Reaction R00206 (ppdK), as in step 2 of module M00169.
3. Phosphoenolpyruvate => Oxaloacetate. Reaction R00345.
- Alternative to steps 2-3: Pyruvate => Oxaloacetate. ATP + Pyruvate + HCO3- <=> ADP + Orthophosphate + Oxaloacetate (R00344, EC 6.4.1.1). Catalysed by pyruvate carboxylase: pyc (RZ517_06920).
4. Oxaloacetate <=> (S)-Malate. Reaction R00342 (mdh), as in step 10 of module M00009.
5. (S)-Malate <=> Fumarate. Reaction R01082 (fumC), as in step 9 of module M00009.
6. Fumarate <=> Succinate. Reaction R02164 (sdhA, RZ517_01790, sdhC, sdhD, RZ517_05120), as in step 8 of module M00009.
7. Succinate <=> Succinyl-CoA. Reaction R00405 (sucD, sucC), as in step 7 of module M00009.
8. Succinyl-CoA <=> 2-Oxoglutarate. Reaction R01197.
9. 2-Oxoglutarate <=> Isocitrate. Reaction R00267 (RZ517_15435), as in step 3 of module M00009.
10. Isocitrate => cis-Aconitate. Reaction R01900 (acnA), as in step 2 of module M00009.
11. cis-Aconitate => Citrate. Reaction R01325 (acnA), as in step 2 of module M00009.
12. Citrate => (3S)-Citryl-CoA. Reaction R01322.
13. (3S)-Citryl-CoA => Oxaloacetate + Acetyl-CoA. Reaction R00354.

## Formaldehyde assimilation, serine pathway (module M00346, partly present)
1. Glycine => L-Serine. 5,10-Methylenetetrahydrofolate + Glycine + H2O <=> Tetrahydrofolate + L-Serine (R00945, EC 2.1.2.1). Catalysed by glycine hydroxymethyltransferase: RZ517_01335, glyA (RZ517_14375).
2. L-Serine => Hydroxypyruvate. L-Serine + Glyoxylate <=> Hydroxypyruvate + Glycine (R00588, EC 2.6.1.45). Catalysed by alanine-glyoxylate transaminase / serine-glyoxylate transaminase / serine-pyruvate transaminase: RZ517_06095, RZ517_09185.
3. Hydroxypyruvate => D-Glycerate. Reaction R01388.
4. D-Glycerate => 2-Phospho-D-glycerate. D-Glycerate + ATP <=> 2-Phospho-D-glycerate + ADP (R08572, EC 2.7.1.165). Catalysed by glycerate 2-kinase: RZ517_02055.
5. 2-Phospho-D-glycerate <=> Phosphoenolpyruvate. Reaction R00658 (eno), as in step 5 of module M00002.
6. Phosphoenolpyruvate => Oxaloacetate. Reaction R00345.
7. Oxaloacetate <=> (S)-Malate. Reaction R00342 (mdh), as in step 10 of module M00009.
8. (S)-Malate => L-Malyl-CoA. ATP + (S)-Malate + CoA <=> ADP + Orthophosphate + L-Malyl-CoA (R01256, EC 6.2.1.9). Catalysed by malate-CoA ligase subunit alpha: sucD (RZ517_09170); malate-CoA ligase subunit beta: RZ517_09175.
9. L-Malyl-CoA <=> Glyoxylate. Reaction R00473 (RZ517_03050), as in step 10 of module M00373.
10. Glyoxylate => Glycine. Reaction R00588 (RZ517_06095, RZ517_09185), as in step 2 of module M00346.

## Further reactions
- Crotonoyl-CoA <=> (S)-3-Hydroxybutanoyl-CoA. (S)-3-Hydroxybutanoyl-CoA <=> Crotonoyl-CoA + H2O (R03026, EC 4.2.1.150, 4.2.1.17). Catalysed by short-chain-enoyl-CoA hydratase: RZ517_01330; 3-hydroxyacyl-CoA dehydrogenase / enoyl-CoA hydratase / 3-hydroxybutyryl-CoA epimerase: RZ517_14330.
- (S)-3-Hydroxybutanoyl-CoA <=> Acetoacetyl-CoA. (S)-3-Hydroxybutanoyl-CoA + NAD+ <=> Acetoacetyl-CoA + NADH + H+ (R01975, EC 1.1.1.35). Catalysed by 3-hydroxyacyl-CoA dehydrogenase / enoyl-CoA hydratase / 3-hydroxybutyryl-CoA epimerase: RZ517_14330; 3-hydroxyacyl-CoA dehydrogenase: RZ517_07700, RZ517_11275.
- alpha-D-Glucose => alpha-D-Glucose 6-phosphate. ATP + alpha-D-Glucose <=> ADP + alpha-D-Glucose 6-phosphate (R01786, EC 2.7.1.2). Catalysed by glucokinase: RZ517_02730.
- Glyoxylate + L-Glutamate => 2-Oxoglutarate + Glycine. Glycine + 2-Oxoglutarate <=> Glyoxylate + L-Glutamate (R00372, EC 2.6.1.44). Catalysed by alanine-glyoxylate transaminase / (R)-3-amino-2-methylpropionate-pyruvate transaminase: RZ517_02310; alanine-glyoxylate transaminase / serine-glyoxylate transaminase / serine-pyruvate transaminase: RZ517_06095, RZ517_09185.
- Glyoxylate => Glycine. L-Alanine + Glyoxylate <=> Pyruvate + Glycine (R00369, EC 2.6.1.44). Catalysed by alanine-glyoxylate transaminase / (R)-3-amino-2-methylpropionate-pyruvate transaminase: RZ517_02310; alanine-glyoxylate transaminase / serine-glyoxylate transaminase / serine-pyruvate transaminase: RZ517_06095, RZ517_09185.
- Acetyl phosphate <=> Acetyl-CoA. Acetyl-CoA + Orthophosphate <=> CoA + Acetyl phosphate (R00230, EC 2.3.1.8). Catalysed by phosphate acetyltransferase: pta (RZ517_00065).
- Acetate => Acetyl-CoA. ATP + Acetate + CoA <=> AMP + Diphosphate + Acetyl-CoA (R00235, EC 6.2.1.1). Catalysed by acetyl-CoA synthetase: acs (RZ517_07630), RZ517_12235.
- Formate + Tetrahydrofolate => 10-Formyltetrahydrofolate. Tetrahydrofolate + Formate + ATP <=> ADP + Orthophosphate + 10-Formyltetrahydrofolate (R00943, EC 6.3.4.3). Catalysed by formate--tetrahydrofolate ligase: RZ517_14610.
- 10-Formyltetrahydrofolate => 5,10-Methenyltetrahydrofolate. 5,10-Methenyltetrahydrofolate + H2O <=> 10-Formyltetrahydrofolate + H+ (R01655, EC 3.5.4.9). Catalysed by methylenetetrahydrofolate dehydrogenase (NADP+) / methenyltetrahydrofolate cyclohydrolase: folD (RZ517_14605).
- 5,10-Methenyltetrahydrofolate => 5,10-Methylenetetrahydrofolate. 5,10-Methylenetetrahydrofolate + NADP+ <=> 5,10-Methenyltetrahydrofolate + NADPH (R01220, EC 1.5.1.5). Catalysed by methylenetetrahydrofolate dehydrogenase (NADP+) / methenyltetrahydrofolate cyclohydrolase: folD.
- 5,10-Methylenetetrahydrofolate => 5-Methyltetrahydrofolate. 5-Methyltetrahydrofolate + NAD+ <=> 5,10-Methylenetetrahydrofolate + NADH + H+ (R07168, EC 1.5.1.54). Catalysed by methylenetetrahydrofolate reductase (NADH): RZ517_08045, RZ517_09655, metF (RZ517_15035).
- 3-Oxopropanoate => Acetyl-CoA. 3-Oxopropanoate + CoA + NAD+ <=> Acetyl-CoA + CO2 + NADH + H+ (R00705, EC 1.2.1.18, 1.2.1.27). Catalysed by malonate-semialdehyde dehydrogenase (acetylating) / methylmalonate-semialdehyde dehydrogenase: RZ517_09100.
- 3-Oxopropanoate => Acetyl-CoA. 3-Oxopropanoate + CoA + NADP+ <=> Acetyl-CoA + CO2 + NADPH + H+ (R00706, EC 1.2.1.18). Catalysed by malonate-semialdehyde dehydrogenase (acetylating) / methylmalonate-semialdehyde dehydrogenase: RZ517_09100.
- Trimethylamine => 2-(Methylthio)ethanesulfonate. Trimethylamine + Coenzyme M <=> 2-(Methylthio)ethanesulfonate + Dimethylamine (R09124, EC 2.1.1.250). Catalysed by trimethylamine---corrinoid protein Co-methyltransferase: RZ517_00450, RZ517_02225, RZ517_04090, RZ517_06305, RZ517_10115, RZ517_11950, RZ517_13115.
- Oxaloacetate => Phosphoenolpyruvate. ATP + Oxaloacetate <=> ADP + Phosphoenolpyruvate + CO2 (R00341, EC 4.1.1.49). Catalysed by phosphoenolpyruvate carboxykinase (ATP): RZ517_16070.
- D-Ribose 5-phosphate <=> 5-Phospho-alpha-D-ribose 1-diphosphate. ATP + D-Ribose 5-phosphate <=> AMP + 5-Phospho-alpha-D-ribose 1-diphosphate (R01049, EC 2.7.6.1). Catalysed by ribose-phosphate pyrophosphokinase: RZ517_04450.
- 2-Oxoglutarate <=> L-Glutamate. L-Glutamate + NADP+ + H2O <=> 2-Oxoglutarate + Ammonia + NADPH + H+ (R00248, EC 1.4.1.3). Catalysed by glutamate dehydrogenase (NAD(P)+): RZ517_13970.
- (Z)-But-2-ene-1,2,3-tricarboxylate <=> (2S,3R)-3-Hydroxybutane-1,2,3-tricarboxylate. (2S,3R)-3-Hydroxybutane-1,2,3-tricarboxylate <=> (Z)-But-2-ene-1,2,3-tricarboxylate + H2O (R04425, EC 4.2.1.99). Catalysed by aconitate hydratase A / 2-methylisocitrate dehydratase: acnA.
- Pyruvate => Acetyl-CoA. Pyruvate + CoA + NAD+ <=> Acetyl-CoA + CO2 + NADH + H+ (R00209, EC 1.2.1.104). Catalysed by pyruvate dehydrogenase E1 component subunit alpha: pdhA (RZ517_08610); pyruvate dehydrogenase E1 component subunit beta: RZ517_08605; dihydrolipoyl dehydrogenase: lpdA; pyruvate dehydrogenase E2 component (dihydrolipoyllysine-residue acetyltransferase): RZ517_08595.
- (S)-3-Hydroxybutanoyl-CoA <=> Acetoacetyl-CoA. (S)-3-Hydroxybutanoyl-CoA + NADP+ <=> Acetoacetyl-CoA + NADPH + H+ (R01976, EC 1.1.1.157). Catalysed by 3-hydroxybutyryl-CoA dehydrogenase: RZ517_16030.
- 2-Oxoglutarate => Succinyl-CoA. 2-Oxoglutarate + CoA + NAD+ <=> Succinyl-CoA + CO2 + NADH + H+ (R08549, EC 1.2.1.105). Catalysed by 2-oxoglutarate dehydrogenase E1 component: RZ517_01875; dihydrolipoyl dehydrogenase: lpdA; 2-oxoglutarate dehydrogenase E2 component (dihydrolipoamide succinyltransferase): odhB.
- alpha-D-Glucose 6-phosphate <=> beta-D-Fructose 6-phosphate (R02740, EC 5.3.1.9). Catalysed by glucose-6-phosphate isomerase: pgi.
- L-Serine => Ammonia + Pyruvate. L-Serine <=> Pyruvate + Ammonia (R00220, EC 4.3.1.17, 4.3.1.19). Catalysed by L-serine dehydratase: RZ517_01505; threonine dehydratase: RZ517_13245, RZ517_16880.
- Formate => CO2. Formate + NAD+ <=> H+ + CO2 + NADH (R00519, EC 1.17.1.9). Catalysed by formate dehydrogenase major subunit: fdhF (RZ517_13500), RZ517_15290; formate dehydrogenase iron-sulfur subunit: fdh3B (RZ517_15285); formate dehydrogenase subunit gamma: RZ517_15280; formate dehydrogenase beta subunit: RZ517_13505.
- Dimethylamine => Methylamine. Dimethylamine + H2O + Electron-transferring flavoprotein <=> Methylamine + Formaldehyde + Reduced electron-transferring flavoprotein (R01588, EC 1.5.8.1). Catalysed by dimethylamine/trimethylamine dehydrogenase: RZ517_02825, RZ517_05725.
- Trimethylamine => Dimethylamine. Trimethylamine + H2O + Electron-transferring flavoprotein <=> Dimethylamine + Formaldehyde + Reduced electron-transferring flavoprotein (R02511, EC 1.5.8.2). Catalysed by dimethylamine/trimethylamine dehydrogenase: RZ517_02825, RZ517_05725.
- Formaldehyde => Formate. S-Formylglutathione + H2O <=> Formate + Glutathione (R00527, EC 3.1.2.12). Catalysed by S-formylglutathione hydrolase: fghA (RZ517_01595).
- Formaldehyde => Formate. S-(Hydroxymethyl)glutathione + NAD+ <=> S-Formylglutathione + NADH + H+ (R06983, EC 1.1.1.284). Catalysed by S-(hydroxymethyl)glutathione dehydrogenase / alcohol dehydrogenase: RZ517_17245.

## Modules complete in this genome
- Serine biosynthesis, glycerate-3P => serine (M00020)
- Cysteine biosynthesis, serine => cysteine (M00021)
- Citrate cycle, first carbon oxidation, oxaloacetate => 2-oxoglutarate (M00010)
- Citrate cycle, second carbon oxidation, 2-oxoglutarate => oxaloacetate (M00011)
- Glycolysis, core module involving three-carbon compounds (M00002)
- Pentose phosphate pathway (Pentose phosphate cycle) (M00004)
- PRPP biosynthesis, ribose-5P => PRPP (M00005)
- Pentose phosphate pathway, oxidative phase, glucose-6P => ribulose-5P (M00006)
- Pentose phosphate pathway, non-oxidative phase, fructose-6P => ribose-5P (M00007)
- Citrate cycle (TCA cycle, Krebs cycle) (M00009)
- Ethylmalonyl pathway (M00373)
- Propanoyl-CoA metabolism, propanoyl-CoA => succinyl-CoA (M00741)
- Glycine cleavage system (M00621)
- Pyruvate oxidation, pyruvate => acetyl-CoA (M00307)
- CAM (Crassulacean acid metabolism), light (M00169)
